KBase model GCF_000023865.1: Porphyrin and chlorophyll metabolism
Organism: Saccharomonospora viridis DSM 43017
35 reactions and 26 genes.
The model file names no subsystems; reactions are grouped by the subsystem or pathway that their identifiers have in BiGG, VMH, KEGG or MetaCyc, so a group may be only a fragment of its pathway.

reaction | equation | compartment | EC | gene rule | PMID
Uroporphyrinogen I carboxy-lyase | 4 H+ + UroporphyrinogenI <-> 4 CO2 + CoproporphyrinogenI | cytosol | 4.1.1.37 | SVIR_RS11760 | -
S-Adenosyl-L-methionine:precorrin-4 C20-methyltransferase | S-Adenosyl-L-methionine + Precorrin 2 <-> S-Adenosyl-homocysteine + H+ + Precorrin 3A | cytosol | 2.1.1.130 | SVIR_RS08600 | -
Precorrin 5 <=> Precorrin 6X | H2O + S-Adenosyl-L-methionine + Precorrin 5 <-> S-Adenosyl-homocysteine + Acetate + 2 H+ + Precorrin 6A | cytosol | 2.1.1.152 | SVIR_RS08560 | -
cobalt-precorrin-4 methyltransferase | S-Adenosyl-L-methionine + Cobalt-precorrin 4 <-> S-Adenosyl-homocysteine + H+ + Cobalt-precorrin 5 | cytosol | 2.1.1.133 | SVIR_RS08605 | -
S-adenosyl-L-methionine:precorrin-4 C11 methyltransferase | S-Adenosyl-L-methionine + Precorrin 4 <-> S-Adenosyl-homocysteine + H+ + Precorrin 5 | cytosol | 2.1.1.133 | SVIR_RS08605 | -
S-Adenosyl-L-methionine:precorrin-3B C17-methyltransferase | S-Adenosyl-L-methionine + Precorrin 3B <-> S-Adenosyl-homocysteine + 2 H+ + Precorrin 4 | cytosol | 2.1.1.131 | SVIR_RS08600 | -
precorrin-3B C17-methyltransferase | S-Adenosyl-L-methionine + Cobalt-precorrin 3 <-> S-Adenosyl-homocysteine + Cobalt-precorrin 4 | cytosol | 2.1.1.131 | SVIR_RS08600 | -
ATP:cob(I)yrinic acid-a,c-diamide Cobeta-adenosyltransferase | ATP + H+ + Cob(I)yrinate diamide <-> Triphosphate + Adenosyl cobyrinate diamide | cytosol | 2.5.1.17 | SVIR_RS08640 | -
ATP:cobinamide Cobeta-adenosyltransferase | ATP + H+ + Cobinamide <-> Triphosphate + Adenosyl cobinamide | cytosol | 2.5.1.17 | SVIR_RS08640 | -
Adenosyl cobinamide kinase | ATP + Adenosyl cobinamide <-> ADP + H+ + Adenosyl cobinamide phosphate | cytosol | 2.7.1.156 | SVIR_RS04155 | -
adenosylcobyric acid:(R)-1-aminopropan-2-yl phosphate ligase | ATP + (R)-1-Aminopropan-2-yl phosphate + Adenosylcobyric acid <-> ADP + Phosphate + H+ + Adenosyl cobinamide phosphate | cytosol | 6.3.1.10 | SVIR_RS03375 and SVIR_RS08625 | -
Adenosyl cobinamide phosphate guanyltransferase | GTP + Adenosyl cobinamide phosphate <-> PPi + H+ + Adenosylcobinamide-GDP | cytosol | 2.7.7.62 | SVIR_RS04155 | -
Adenosylcobalamin 5'-phosphate synthase | alpha-Ribazole + Adenosylcobinamide-GDP <-> H+ + GMP + Calomide | cytosol | 2.7.8.26 | SVIR_RS04145 | -
rxn04413 | GTP + Adenosyl cobinamide <-> GDP + H+ + Adenosyl cobinamide phosphate | cytosol | 2.7.1.156 | SVIR_RS04155 | -
adenosylcobyric acid:(R)-1-aminopropan-2-ol ligase (ADP-forming) | ATP + 1-Aminopropan-2-ol + Adenosylcobyric acid <-> ADP + Phosphate + H+ + Adenosyl cobinamide | cytosol | 6.3.1.10 | SVIR_RS03375 and SVIR_RS08625 | -
adenosylcobyric acid synthase (glutamine-hydrolysing) | 4 H2O + 4 ATP + 4 L-Glutamine + Adenosyl cobyrinate diamide <-> 4 ADP + 4 Phosphate + 4 L-Glutamate + 4 H+ + Adenosylcobyric acid | cytosol | 6.3.5.10 | SVIR_RS08615 | -
L-Glutamate:tRNA(Glu) ligase (AMP-forming) | ATP + L-Glutamate + tRNA-Glu -> PPi + AMP + H+ + L-Glutamyl-tRNA-Glu | cytosol | 6.1.1.17, 6.1.1.24 | SVIR_RS04385 | -
L-glutamate-semialdehyde: NADP+ oxidoreductase(L-glutamyl-tRNA(Glu)-forming) | NADPH + H+ + L-Glutamyl-tRNA-Glu <-> NADP + L-Glutamate1-semialdehyde + tRNA-Glu | cytosol | 1.2.1.70 | SVIR_RS01405 | -
(S)-4-Amino-5-oxopentanoate 4,5-aminomutase | 5-Aminolevulinate <-> L-Glutamate1-semialdehyde | cytosol | 5.4.3.8 | SVIR_RS01440 | -
5-aminolevulinate hydro-lyase (adding 5-aminolevulinate and cyclizing; porphobilinogen-forming) | 2 5-Aminolevulinate -> 2 H2O + H+ + Porphobilinogen | cytosol | 4.2.1.24 | SVIR_RS01420 | -
porphobilinogen:(4-[2-carboxyethyl]-3-[carboxymethyl]pyrrol-2-yl)methyltransferase (hydrolysing) | H2O + 4 Porphobilinogen -> 4 NH3 + Hydroxymethylbilane | cytosol | 2.5.1.61, 4.3.1.8 | SVIR_RS01410 | -
Hydroxymethylbilane hydro-lyase(cyclizing) | Hydroxymethylbilane <-> H2O + UroporphyrinogenIII | cytosol | 4.2.1.75 | SVIR_RS01415 | -
Uroporphyrinogen-III carboxy-lyase | 4 H+ + UroporphyrinogenIII <-> 4 CO2 + CoproporphyrinogenIII | cytosol | 4.1.1.37 | SVIR_RS11760 | -
Coproporphyrinogen:oxygen oxidoreductase(decarboxylating) | O2 + 2 H+ + CoproporphyrinogenIII <-> 2 H2O + 2 CO2 + ProtoporphyrinogenIX | cytosol | 1.3.3.3 | SVIR_RS06265 | -
Protoporphyrinogen-IX:oxygen oxidoreductase | 3 O2 + 2 ProtoporphyrinogenIX <-> 6 H2O + 2 Protoporphyrin | cytosol | 1.3.3.4 | SVIR_RS11755 | -
protoheme ferro-lyase (protoporphyrin-forming) | Protoporphyrin + Fe2+ <-> Heme + 2 H+ | cytosol | 4.99.1.1 | SVIR_RS10880 | -
protoheme IX farnesyltransferase | H2O + Heme + Farnesyldiphosphate <-> PPi + H+ + hemeO | cytosol | 2.5.1.- | SVIR_RS07785 | -
L-threonine-O-3-phosphate carboxy-lyase | H+ + L-Threonine phosphate -> CO2 + (R)-1-Aminopropan-2-yl phosphate | cytosol | 4.1.1.81 | SVIR_RS08635 | -
precorrin-8X methylmutase | 2 H+ + Cobalt-precorrin 8 <-> Cobyrinate | cytosol | 5.4.1.2, 5.4.99.60 | SVIR_RS08595 | -
Fe(II):oxygen oxidoreductase | O2 + 4 H+ + 4 Fe2+ <-> 2 H2O + 4 fe3 | cytosol | 1.16.3.1 | SVIR_RS17775 | -
Nicotinate-nucleotide:dimethylbenzimidazole phospho-D-ribosyltransferase | Nicotinate ribonucleotide + Dimethylbenzimidazole <-> H+ + Niacin + alpha-Ribazole 5'-phosphate | cytosol | 2.4.2.21 | SVIR_RS05155 and SVIR_RS04150 | -
alpha-ribazole 5-phosphate phosphatase | H2O + alpha-Ribazole 5'-phosphate -> Phosphate + alpha-Ribazole | cytosol | 3.1.3.73 | SVIR_RS06485 | -
Precorrin 8X 11,12-methylmutase | 3 H+ + Precorrin 8 <-> Hydrogenobyrinate | cytosol | 5.4.1.2, 5.4.99.61 | SVIR_RS08595 | -
S-Adenosyl-L-methionine:uroporphyrin-III C-methyltransferase | NAD + Precorrin 2 -> NADH + 2 H+ + Sirohydrochlorin | cytosol | 1.3.1.76 | - | -
S-Adenosyl-L-methionine:uroporphyrin-III C-methyltransferase | Sirohydrochlorin + Fe2+ -> 2 H+ + Siroheme | cytosol | 4.99.1.4 | - | -

Genes: SVIR_RS08560, SVIR_RS11760, SVIR_RS08605, SVIR_RS03375, SVIR_RS08625, SVIR_RS08600, SVIR_RS01410, SVIR_RS01415, SVIR_RS08640, SVIR_RS04385, SVIR_RS01420, SVIR_RS08635, SVIR_RS04155, SVIR_RS01440, SVIR_RS08615, SVIR_RS08595, SVIR_RS07785, SVIR_RS06485, SVIR_RS06265, SVIR_RS04145, SVIR_RS11755, SVIR_RS17775, SVIR_RS05155, SVIR_RS04150, SVIR_RS01405, SVIR_RS10880